A KEGG organism pathway
Organism: Myxococcus stipitatus (Prokaryotes > Bacteria > Myxococcota > Myxococcus)
Projected from a reference pathway through KEGG orthologs, so not all of it need apply to this organism.
Only part of this genome's gene assignments is listed here. (part 2 of 2)

[Further reactions]
* L-Tyrosine <=> Tyramine. L-Tyrosine <=> Tyramine + CO2 (R00736, EC 4.1.1.28). Catalysed by aromatic-L-amino-acid/L-tryptophan decarboxylase: MYSTI_03144, MYSTI_07043.
* Menaquinone <=> Menaquinol. Menaquinone + H+ + NADH <=> Menaquinol + NAD+ (R02964, EC 1.6.5.2). Catalysed by NAD(P)H dehydrogenase (quinone): MYSTI_05724; NAD(P)H dehydrogenase (quinone): MYSTI_03029, MYSTI_03689.
* Menaquinol <=> 2,3-Epoxymenaquinone. 2,3-Epoxymenaquinone + Gla protein + H2O <=> Menaquinol + Gla protein precursor + CO2 + Oxygen (R09991, EC 4.1.1.90). Catalysed by vitamin K-dependent gamma-carboxylase: MYSTI_05511.
* Phylloquinol <=> Phylloquinone. Phylloquinone + NADH + H+ <=> Phylloquinol + NAD+ (R03816, EC 1.6.5.2). Catalysed by NAD(P)H dehydrogenase (quinone): MYSTI_05724; NAD(P)H dehydrogenase (quinone): MYSTI_03029, MYSTI_03689.
* Phylloquinol <=> Vitamin K1 epoxide. Gla protein + Vitamin K1 epoxide + H2O <=> Gla protein precursor + Phylloquinol + CO2 + Oxygen (R05144, EC 4.1.1.90). Catalysed by vitamin K-dependent gamma-carboxylase: MYSTI_05511.
* L-Valine <=> 3-Methyl-2-oxobutanoic acid. L-Valine + Pyruvate <=> 3-Methyl-2-oxobutanoic acid + L-Alanine (R01215, EC 2.6.1.66). Catalysed by alanine-synthesizing transaminase: MYSTI_01283.
* 2-Oxoglutarate <=> Succinyl-CoA. 2-Oxoglutarate + CoA + NAD+ <=> Succinyl-CoA + CO2 + NADH + H+ (R08549, EC 1.2.1.105). Catalysed by 2-oxoglutarate dehydrogenase E1 component: MYSTI_06662; dihydrolipoyl dehydrogenase: MYSTI_03731; 2-oxoglutarate dehydrogenase E2 component (dihydrolipoamide succinyltransferase): MYSTI_06663.
* L-Glutamate <=> L-Glutamyl 5-phosphate. ATP + L-Glutamate <=> ADP + L-Glutamyl 5-phosphate (R00239, EC 2.7.2.11). Catalysed by glutamate 5-kinase: MYSTI_01377.
* N-Acetyl-L-glutamate <=> N-Acetyl-L-glutamate 5-phosphate. ATP + N-Acetyl-L-glutamate <=> ADP + N-Acetyl-L-glutamate 5-phosphate (R02649, EC 2.7.2.8). Catalysed by acetylglutamate kinase: MYSTI_05594.
* Links L-2,4-Diaminobutanoate and 1,3-Diaminopropane. L-2,4-Diaminobutanoate <=> 1,3-Diaminopropane + CO2 (R07650, EC 4.1.1.86). Catalysed by L-2,4-diaminobutyrate decarboxylase: MYSTI_07394.
* Heme <=> Heme O. Heme + H2O + trans,trans-Farnesyl diphosphate <=> Heme O + Diphosphate (R07411, EC 2.5.1.141). Catalysed by heme o synthase: MYSTI_05882.
* Heme O <=> Heme A. Heme O + H2O + 2 Acceptor <=> Heme A + 2 Reduced acceptor (R07412, EC 1.17.99.9). Catalysed by heme a synthase: MYSTI_00581.
* 3-Phospho-D-glycerate <=> 3-Phosphonooxypyruvate. 3-Phospho-D-glycerate + NAD+ <=> 3-Phosphonooxypyruvate + NADH + H+ (R01513, EC 1.1.1.95). Catalysed by D-3-phosphoglycerate dehydrogenase / 2-oxoglutarate reductase: MYSTI_06976.
* L-Serine <=> Pyruvate. L-Serine <=> Pyruvate + Ammonia (R00220, EC 4.3.1.17, 4.3.1.19). Catalysed by L-serine dehydratase: MYSTI_06758; L-serine/L-threonine ammonia-lyase: MYSTI_02164.
* L-Serine <=> O-Phospho-L-serine. O-Phospho-L-serine + H2O <=> L-Serine + Orthophosphate (R00582, EC 3.1.3.3). Catalysed by phosphoserine phosphatase: MYSTI_01131.
* O-Phospho-L-serine <=> 3-Phosphonooxypyruvate. O-Phospho-L-serine + 2-Oxoglutarate <=> 3-Phosphonooxypyruvate + L-Glutamate (R04173, EC 2.6.1.52). Catalysed by phosphoserine aminotransferase: MYSTI_05439.
* L-Serine <=> L-Cysteine. L-Serine + Hydrogen sulfide <=> L-Cysteine + H2O (R00891, EC 4.2.1.22). Catalysed by cystathionine beta-synthase: MYSTI_02338.
* L-Serine <=> L-Cystathionine. L-Serine + L-Homocysteine <=> L-Cystathionine + H2O (R01290, EC 4.2.1.22). Catalysed by cystathionine beta-synthase: MYSTI_02338.
* L-Cystathionine <=> L-Cysteine. L-Cystathionine + H2O <=> L-Cysteine + Ammonia + 2-Oxobutanoate (R01001, EC 4.4.1.1). Catalysed by cystathionine gamma-lyase: MYSTI_02331.
* L-Cystathionine <=> L-Homocysteine. L-Cystathionine + H2O <=> L-Homocysteine + Ammonia + Pyruvate (R01286, EC 4.4.1.13). Catalysed by cysteine-S-conjugate beta-lyase: MYSTI_01020.
* L-Homocysteine <=> L-Methionine. 5-Methyltetrahydrofolate + L-Homocysteine <=> Tetrahydrofolate + L-Methionine (R00946, EC 2.1.1.13). Catalysed by 5-methyltetrahydrofolate--homocysteine methyltransferase: MYSTI_02259.
* 2-Oxo-5-methylthiopentanoic acid <=> Homomethionine. 2-Oxo-5-methylthiopentanoic acid + L-Amino acid <=> Homomethionine + 2-Oxo acid (R08622, EC 2.6.1.-). Catalysed by branched-chain amino acid aminotransferase: MYSTI_03447.
* D-Glycerate <=> 2-Phospho-D-glycerate. D-Glycerate + ATP <=> 2-Phospho-D-glycerate + ADP (R08572, EC 2.7.1.165). Catalysed by glycerate 2-kinase: MYSTI_06164.
* 2-Phospho-D-glycerate <=> Phosphoenolpyruvate. 2-Phospho-D-glycerate <=> Phosphoenolpyruvate + H2O (R00658, EC 4.2.1.11). Catalysed by enolase 1/2/3: MYSTI_04983.
* 2-Phospho-D-glycerate <=> 3-Phospho-D-glycerate (R01518, EC 5.4.2.11, 5.4.2.12). Catalysed by 2,3-bisphosphoglycerate-dependent phosphoglycerate mutase: MYSTI_06110; 2,3-bisphosphoglycerate-independent phosphoglycerate mutase: MYSTI_01255; 2,3-bisphosphoglycerate-dependent phosphoglycerate mutase: MYSTI_02963.
* Ammonia <=> L-Glutamine. L-Glutamine + H2O <=> L-Glutamate + Ammonia (R00256, EC 3.5.1.2, 6.3.5.5). Catalysed by glutaminase: MYSTI_03559, MYSTI_05519; carbamoyl-phosphate synthase large subunit: MYSTI_04544; carbamoyl-phosphate synthase small subunit: MYSTI_04461.
* ATP + Glycerol <=> ADP + sn-Glycerol 3-phosphate (R00847, EC 2.7.1.30). Catalysed by glycerol kinase: MYSTI_07381.
* Links D-Glyceraldehyde and D-Glycerate. D-Glyceraldehyde + NAD+ + H2O <=> D-Glycerate + NADH + H+ (R01752, EC 1.2.1.3). Catalysed by aldehyde dehydrogenase (NAD+): MYSTI_00631, MYSTI_00632, MYSTI_06222.
* Phosphatidate <=> 1-Acyl-sn-glycerol 3-phosphate. Phosphatidate + CoA <=> 1-Acyl-sn-glycerol 3-phosphate + Acyl-CoA (R02241, EC 2.3.1.51). Catalysed by 1-acyl-sn-glycerol-3-phosphate acyltransferase: MYSTI_00124.
* ADP <=> ATP. ATP + NDP <=> ADP + Nucleoside triphosphate (R00331, EC 2.7.4.6). Catalysed by nucleoside-diphosphate kinase: MYSTI_04430.
* S-Adenosylmethioninamine + Putrescine <=> Spermidine. S-Adenosylmethioninamine + Putrescine <=> 5'-Methylthioadenosine + Spermidine (R01920, EC 2.5.1.16). Catalysed by spermidine synthase: MYSTI_01233, MYSTI_02772, MYSTI_03819, MYSTI_05613, MYSTI_06053.
* D-Ribulose 5-phosphate <=> D-Xylulose 5-phosphate (R01529, EC 5.1.3.1). Catalysed by ribulose-phosphate 3-epimerase: MYSTI_06917.
* 2-Polyprenyl-6-methoxy-1,4-benzoquinone <=> 2-Polyprenyl-3-methyl-6-methoxy-1,4-benzoquinone. 2-Polyprenyl-6-methoxy-1,4-benzoquinone + S-Adenosyl-L-methionine <=> 2-Polyprenyl-3-methyl-6-methoxy-1,4-benzoquinone + S-Adenosyl-L-homocysteine (R08774). Catalysed by demethylmenaquinone methyltransferase / 2-methoxy-6-polyprenyl-1,4-benzoquinol methylase: MYSTI_04449.
* D-Fructose 6-phosphate <=> D-Fructose 1,6-bisphosphate. ATP + D-Fructose 6-phosphate <=> ADP + D-Fructose 1,6-bisphosphate (R00756, EC 2.7.1.11). Catalysed by 6-phosphofructokinase 2: MYSTI_02761; ATP-dependent phosphofructokinase / diphosphate-dependent phosphofructokinase: MYSTI_03908, MYSTI_07001.
* D-Fructose 1,6-bisphosphate <=> Glycerone phosphate + D-Glyceraldehyde 3-phosphate (R01068, EC 4.1.2.13). Catalysed by fructose-bisphosphate aldolase, class II: MYSTI_00036.
* D-Glyceraldehyde 3-phosphate + D-Fructose 6-phosphate <=> D-Erythrose 4-phosphate + D-Xylulose 5-phosphate. D-Fructose 6-phosphate + D-Glyceraldehyde 3-phosphate <=> D-Erythrose 4-phosphate + D-Xylulose 5-phosphate (R01067, EC 2.2.1.1). Catalysed by transketolase: MYSTI_01369, MYSTI_01370, MYSTI_06833, MYSTI_08015.
* D-Glyceraldehyde 3-phosphate + Sedoheptulose 7-phosphate <=> D-Xylulose 5-phosphate + D-Ribose 5-phosphate. Sedoheptulose 7-phosphate + D-Glyceraldehyde 3-phosphate <=> D-Ribose 5-phosphate + D-Xylulose 5-phosphate (R01641, EC 2.2.1.1). Catalysed by transketolase: MYSTI_01369, MYSTI_01370, MYSTI_06833, MYSTI_08015.
* D-Ribose 5-phosphate <=> 5-Phospho-alpha-D-ribose 1-diphosphate. ATP + D-Ribose 5-phosphate <=> AMP + 5-Phospho-alpha-D-ribose 1-diphosphate (R01049, EC 2.7.6.1). Catalysed by ribose-phosphate pyrophosphokinase: MYSTI_05561, MYSTI_07749.
* D-Ribose 5-phosphate <=> D-Ribulose 5-phosphate (R01056, EC 5.3.1.6). Catalysed by ribose 5-phosphate isomerase A: MYSTI_06062; ribose 5-phosphate isomerase B: MYSTI_05225.
* D-Glyceraldehyde 3-phosphate + Sedoheptulose 7-phosphate <=> D-Erythrose 4-phosphate + D-Fructose 6-phosphate. Sedoheptulose 7-phosphate + D-Glyceraldehyde 3-phosphate <=> D-Erythrose 4-phosphate + D-Fructose 6-phosphate (R08575, EC 2.2.1.2). Catalysed by transaldolase: MYSTI_06540, MYSTI_06832.
* D-Fructose 6-phosphate <=> D-Fructose 1,6-bisphosphate. Diphosphate + D-Fructose 6-phosphate <=> Orthophosphate + D-Fructose 1,6-bisphosphate (R00764, EC 2.7.1.90). Catalysed by ATP-dependent phosphofructokinase / diphosphate-dependent phosphofructokinase: MYSTI_03908, MYSTI_07001.
* 2-Oxoadipate <=> Glutaryl-CoA. 2-Oxoadipate + CoA + NAD+ <=> Glutaryl-CoA + CO2 + NADH + H+ (R01933, EC 1.2.1.-). Catalysed by dihydrolipoyl dehydrogenase: MYSTI_03731; 2-oxoglutarate dehydrogenase E2 component (dihydrolipoamide succinyltransferase): MYSTI_06663.
* Glutaryl-CoA <=> Crotonoyl-CoA. Glutaryl-CoA + Electron-transferring flavoprotein <=> Crotonoyl-CoA + Reduced electron-transferring flavoprotein + CO2 (R02488, EC 1.3.8.6). Catalysed by glutaryl-CoA dehydrogenase: MYSTI_01433.
* Indole <=> L-Tryptophan. L-Serine + Indole <=> L-Tryptophan + H2O (R00674, EC 4.2.1.20). Catalysed by tryptophan synthase alpha chain: MYSTI_06690.
* S-Adenosyl-L-methionine <=> S-Adenosylmethioninamine. S-Adenosyl-L-methionine + H+ <=> S-Adenosylmethioninamine + CO2 (R00178, EC 4.1.1.50). Catalysed by S-adenosylmethionine decarboxylase: MYSTI_01229.
* L-Arginine <=> Urea + L-Ornithine. L-Arginine + H2O <=> L-Ornithine + Urea (R00551, EC 3.5.3.1). Catalysed by arginase: MYSTI_02636.
* L-Arginine <=> L-Citrulline. L-Arginine + H2O <=> L-Citrulline + Ammonia (R00552, EC 3.5.3.6). Catalysed by arginine deiminase: MYSTI_02078.
* Propanoyl-CoA <=> (S)-Methylmalonyl-CoA. ATP + Propanoyl-CoA + HCO3- <=> ADP + Orthophosphate + (S)-Methylmalonyl-CoA (R01859, EC 6.4.1.3). Catalysed by propionyl-CoA carboxylase beta subunit: MYSTI_01161.
* Isocitrate <=> 2-Oxoglutarate. Isocitrate + NAD+ <=> 2-Oxoglutarate + CO2 + NADH + H+ (R00709, EC 1.1.1.41). Catalysed by isocitrate dehydrogenase (NAD+): MYSTI_06958.
* Isocitrate <=> Oxalosuccinate. Isocitrate + NADP+ <=> Oxalosuccinate + NADPH + H+ (R01899, EC 1.1.1.42). Catalysed by isocitrate dehydrogenase: MYSTI_04436.
* Oxalosuccinate <=> 2-Oxoglutarate. Oxalosuccinate <=> 2-Oxoglutarate + CO2 (R00268, EC 1.1.1.42). Catalysed by isocitrate dehydrogenase: MYSTI_04436.
* (S)-Malate <=> Fumarate. (S)-Malate <=> Fumarate + H2O (R01082, EC 4.2.1.2). Catalysed by fumarate hydratase, class I: MYSTI_03662; fumarate hydratase, class II: MYSTI_07035.
* D-Glucose 1-phosphate <=> alpha-D-Glucose 6-phosphate (R00959, EC 5.4.2.2). Catalysed by phosphoglucomutase: MYSTI_05377; phosphomannomutase / phosphoglucomutase: MYSTI_07120.
* alpha-D-Glucose 6-phosphate <=> beta-D-Glucose 6-phosphate (R02739, EC 5.3.1.9). Catalysed by glucose-6-phosphate isomerase: MYSTI_07499.
* beta-D-Glucose 6-phosphate <=> D-Glucono-1,5-lactone 6-phosphate. beta-D-Glucose 6-phosphate + NADP+ <=> D-Glucono-1,5-lactone 6-phosphate + NADPH + H+ (R02736, EC 1.1.1.363, 1.1.1.49). Catalysed by glucose-6-phosphate 1-dehydrogenase: MYSTI_01001.
* D-Glucono-1,5-lactone 6-phosphate <=> 6-Phospho-D-gluconate. D-Glucono-1,5-lactone 6-phosphate + H2O <=> 6-Phospho-D-gluconate (R02035, EC 3.1.1.31). Catalysed by 6-phosphogluconolactonase: MYSTI_01000.
* 6-Phospho-D-gluconate <=> D-Ribulose 5-phosphate. 6-Phospho-D-gluconate + NADP+ <=> D-Ribulose 5-phosphate + CO2 + NADPH + H+ (R01528, EC 1.1.1.44). Catalysed by 6-phosphogluconate dehydrogenase: MYSTI_00999.
* 6-Phospho-D-gluconate <=> D-Ribulose 5-phosphate. 6-Phospho-D-gluconate + NAD+ <=> D-Ribulose 5-phosphate + CO2 + NADH + H+ (R10221, EC 1.1.1.343). Catalysed by 6-phosphogluconate dehydrogenase: MYSTI_00999.
* beta-D-Glucose 6-phosphate <=> D-Glucono-1,5-lactone 6-phosphate. beta-D-Glucose 6-phosphate + NAD+ <=> D-Glucono-1,5-lactone 6-phosphate + NADH + H+ (R10907, EC 1.1.1.363). Catalysed by glucose-6-phosphate 1-dehydrogenase: MYSTI_01001.
* alpha-D-Glucose 6-phosphate <=> beta-D-Fructose 6-phosphate (R02740, EC 5.3.1.9). Catalysed by glucose-6-phosphate isomerase: MYSTI_07499.
* alpha-D-Glucose 6-phosphate <=> D-Fructose 6-phosphate (R13199, EC 5.3.1.9). Catalysed by glucose-6-phosphate isomerase: MYSTI_07499.
* D-Glucose 1-phosphate <=> D-Glucose 6-phosphate (R08639, EC 5.4.2.2). Catalysed by phosphoglucomutase: MYSTI_05377; phosphomannomutase / phosphoglucomutase: MYSTI_07120.
* D-Glucose 6-phosphate <=> D-Glucose. ATP + D-Glucose <=> ADP + D-Glucose 6-phosphate (R00299, EC 2.7.1.2). Catalysed by glucokinase: MYSTI_01086, MYSTI_07118.
* D-Gluconic acid <=> 6-Phospho-D-gluconate. ATP + D-Gluconic acid <=> ADP + 6-Phospho-D-gluconate (R01737, EC 2.7.1.12). Catalysed by gluconokinase: MYSTI_00621.
* D-Glucose 6-phosphate <=> D-Fructose 6-phosphate (R00771, EC 5.3.1.9). Catalysed by glucose-6-phosphate isomerase: MYSTI_07499.
* Starch <=> D-Glucose 1-phosphate. Starch + Orthophosphate <=> Amylose + D-Glucose 1-phosphate (R02111, EC 2.4.1.1). Catalysed by glycogen phosphorylase: MYSTI_06429; 4-alpha-glucanotransferase: MYSTI_00517, MYSTI_07073.
* Starch <=> Maltose + Dextrin. Starch <=> Dextrin + Maltose (R02112, EC 3.2.1.1). Catalysed by maltose alpha-D-glucosyltransferase / alpha-amylase: MYSTI_04255.
* Maltodextrin <=> Maltose. Maltodextrin + H2O <=> Maltose (R11262, EC 3.2.1.1). Catalysed by maltose alpha-D-glucosyltransferase / alpha-amylase: MYSTI_04255.
* L-Homoserine <=> O-Succinyl-L-homoserine. Succinyl-CoA + L-Homoserine <=> CoA + O-Succinyl-L-homoserine (R01777, EC 2.3.1.46). Catalysed by homoserine O-acetyltransferase/O-succinyltransferase: MYSTI_06517.
* O-Succinyl-L-homoserine <=> Succinate + L-Cystathionine. O-Succinyl-L-homoserine + L-Cysteine <=> L-Cystathionine + Succinate (R03260, EC 2.5.1.48). Catalysed by cystathionine gamma-synthase: MYSTI_01021, MYSTI_02247.
* Succinate <=> Succinyl-CoA. ATP + Succinate + CoA <=> ADP + Orthophosphate + Succinyl-CoA (R00405, EC 6.2.1.5). Catalysed by succinyl-CoA synthetase alpha subunit: MYSTI_04431; succinyl-CoA synthetase beta subunit: MYSTI_04432.
* Succinate <=> Fumarate. Quinone + Succinate <=> Hydroquinone + Fumarate (R02164, EC 1.3.5.1). Catalysed by succinate dehydrogenase flavoprotein subunit: MYSTI_04434; succinate dehydrogenase iron-sulfur subunit: MYSTI_04433; succinate dehydrogenase cytochrome b subunit: MYSTI_01114.
* L-Threonine <=> Glycine. L-Threonine <=> Glycine + Acetaldehyde (R00751, EC 4.1.2.48). Catalysed by threonine aldolase: MYSTI_01452.
* L-Threonine <=> 2-Oxobutanoate. L-Threonine <=> 2-Oxobutanoate + Ammonia (R00996, EC 4.3.1.19). Catalysed by L-serine/L-threonine ammonia-lyase: MYSTI_02164.
* Aminofructose 6-phosphate <=> Iminoerythrose 4-phosphate. Aminofructose 6-phosphate + D-Ribose 5-phosphate <=> Iminoerythrose 4-phosphate + Sedoheptulose 7-phosphate (R06590, EC 2.2.1.1). Catalysed by transketolase: MYSTI_01369, MYSTI_01370, MYSTI_06833, MYSTI_08015.
* Xanthosine 5'-phosphate <=> Xanthosine. Xanthosine 5'-phosphate + H2O <=> Xanthosine + Orthophosphate (R02719, EC 3.1.3.5). Catalysed by 5'-nucleotidase / UDP-sugar diphosphatase: MYSTI_04866.
* Sulfate <=> Adenylyl sulfate. ATP + Sulfate <=> Diphosphate + Adenylyl sulfate (R00529, EC 2.7.7.4). Catalysed by sulfate adenylyltransferase subunit 1: MYSTI_02682, MYSTI_04481; sulfate adenylyltransferase subunit 2: MYSTI_04482.
* N-Acetylornithine <=> L-Ornithine. N-Acetylornithine + H2O <=> Acetate + L-Ornithine (R00669, EC 3.5.1.16). Catalysed by acetylornithine deacetylase: MYSTI_01062, MYSTI_05595.
* Ethanol <=> Acetaldehyde. Ethanol + NADP+ <=> Acetaldehyde + NADPH + H+ (R00746, EC 1.1.1.2). Catalysed by alcohol dehydrogenase (NADP+): MYSTI_07978.
* Ethanol <=> Acetaldehyde. Ethanol + NAD+ <=> Acetaldehyde + NADH + H+ (R00754, EC 1.1.1.1). Catalysed by S-(hydroxymethyl)glutathione dehydrogenase / alcohol dehydrogenase: MYSTI_03745; alcohol dehydrogenase, propanol-preferring: MYSTI_00474.
* L-Leucine <=> 4-Methyl-2-oxopentanoate. L-Leucine + 2-Oxoglutarate <=> 4-Methyl-2-oxopentanoate + L-Glutamate (R01090, EC 2.6.1.42). Catalysed by branched-chain amino acid aminotransferase: MYSTI_03447.
* Butanoyl-CoA <=> Crotonoyl-CoA. Butanoyl-CoA + FAD <=> FADH2 + Crotonoyl-CoA (R01175, EC 1.3.8.1). Catalysed by butyryl-CoA dehydrogenase: MYSTI_04118.
* beta-D-Glucose <=> beta-D-Glucose 6-phosphate. ATP + beta-D-Glucose <=> ADP + beta-D-Glucose 6-phosphate (R01600, EC 2.7.1.2). Catalysed by glucokinase: MYSTI_01086, MYSTI_07118.
* alpha-D-Glucose <=> alpha-D-Glucose 6-phosphate. ATP + alpha-D-Glucose <=> ADP + alpha-D-Glucose 6-phosphate (R01786, EC 2.7.1.2). Catalysed by glucokinase: MYSTI_01086, MYSTI_07118.
* (S)-3-Hydroxybutanoyl-CoA <=> Acetoacetyl-CoA. (S)-3-Hydroxybutanoyl-CoA + NAD+ <=> Acetoacetyl-CoA + NADH + H+ (R01975, EC 1.1.1.35). Catalysed by 3-hydroxyacyl-CoA dehydrogenase / enoyl-CoA hydratase / 3-hydroxybutyryl-CoA epimerase: MYSTI_05936.
* N-Acetylornithine <=> N-Acetyl-L-glutamate 5-semialdehyde. N-Acetylornithine + 2-Oxoglutarate <=> N-Acetyl-L-glutamate 5-semialdehyde + L-Glutamate (R02283, EC 2.6.1.11). Catalysed by acetylornithine/N-succinyldiaminopimelate aminotransferase: MYSTI_02515, MYSTI_03473.
* Prunasin <=> Mandelonitrile. Prunasin + H2O <=> Mandelonitrile + D-Glucose (R02558, EC 3.2.1.21). Catalysed by beta-glucosidase: MYSTI_06923.
* Prunasin <=> Amygdalin. Prunasin + D-Glucose <=> Amygdalin + H2O (R02985, EC 3.2.1.21). Catalysed by beta-glucosidase: MYSTI_06923.
* (S)-3-Hydroxybutanoyl-CoA <=> Crotonoyl-CoA. (S)-3-Hydroxybutanoyl-CoA <=> Crotonoyl-CoA + H2O (R03026, EC 4.2.1.17). Catalysed by 3-hydroxyacyl-CoA dehydrogenase / enoyl-CoA hydratase / 3-hydroxybutyryl-CoA epimerase: MYSTI_05936.
* (S)-2-Methylbutanoyl-CoA <=> 2-Methylbut-2-enoyl-CoA. (S)-2-Methylbutanoyl-CoA + Acceptor <=> 2-Methylbut-2-enoyl-CoA + Reduced acceptor (R03172, EC 1.3.8.1). Catalysed by butyryl-CoA dehydrogenase: MYSTI_04118.
* (2S,3S)-3-Hydroxy-2-methylbutanoyl-CoA <=> 2-Methylacetoacetyl-CoA. (2S,3S)-3-Hydroxy-2-methylbutanoyl-CoA + NAD+ <=> 2-Methylacetoacetyl-CoA + NADH + H+ (R04203, EC 1.1.1.35). Catalysed by 3-hydroxyacyl-CoA dehydrogenase / enoyl-CoA hydratase / 3-hydroxybutyryl-CoA epimerase: MYSTI_05936.
* (2S,3S)-3-Hydroxy-2-methylbutanoyl-CoA <=> 2-Methylbut-2-enoyl-CoA. (2S,3S)-3-Hydroxy-2-methylbutanoyl-CoA <=> 2-Methylbut-2-enoyl-CoA + H2O (R04204, EC 4.2.1.17). Catalysed by 3-hydroxyacyl-CoA dehydrogenase / enoyl-CoA hydratase / 3-hydroxybutyryl-CoA epimerase: MYSTI_05936.
* 2-Octaprenyl-6-methoxy-1,4-benzoquinone <=> 2-Octaprenyl-3-methyl-6-methoxy-1,4-benzoquinone. 2-Octaprenyl-6-methoxy-1,4-benzoquinone + S-Adenosyl-L-methionine <=> 2-Octaprenyl-3-methyl-6-methoxy-1,4-benzoquinone + S-Adenosyl-L-homocysteine (R04990). Catalysed by demethylmenaquinone methyltransferase / 2-methoxy-6-polyprenyl-1,4-benzoquinol methylase: MYSTI_04449.
* Links Very-long-chain acyl-[acyl-carrier protein] and Very-long-chain trans-2-enoyl-[acyl-carrier protein]. Very-long-chain acyl-[acyl-carrier protein] + NAD+ <=> Very-long-chain trans-2-enoyl-[acyl-carrier protein] + NADH + H+ (R13265, EC 1.3.1.118). Catalysed by meromycolic acid enoyl-[acyl-carrier protein] reductase: MYSTI_06661.
* UDP-glucose <=> D-Glucose 1-phosphate. UTP + D-Glucose 1-phosphate <=> Diphosphate + UDP-glucose (R00289, EC 2.7.7.9). Catalysed by UTP--glucose-1-phosphate uridylyltransferase: MYSTI_01442.
* UDP-glucose <=> Amylose. UDP-glucose + Amylose <=> UDP + Amylose (R00292, EC 2.4.1.11). Catalysed by glycogen synthase: MYSTI_04682, MYSTI_05750.
* D-Fructose <=> D-Fructose 6-phosphate. ATP + D-Fructose <=> ADP + D-Fructose 6-phosphate (R00760, EC 2.7.1.4). Catalysed by fructokinase: MYSTI_03549.
* UDP-glucose <=> alpha,alpha'-Trehalose 6-phosphate. UDP-glucose + alpha-D-Glucose 6-phosphate <=> UDP + alpha,alpha'-Trehalose 6-phosphate (R02737, EC 2.4.1.15). Catalysed by trehalose 6-phosphate synthase: MYSTI_05854; trehalose 6-phosphate synthase/phosphatase: MYSTI_01245.
* alpha,alpha'-Trehalose 6-phosphate <=> alpha,alpha-Trehalose. alpha,alpha'-Trehalose 6-phosphate + H2O <=> alpha,alpha-Trehalose + Orthophosphate (R02778, EC 3.1.3.12). Catalysed by trehalose 6-phosphate synthase/phosphatase: MYSTI_01245.
* Enzyme N6-(dihydrolipoyl)lysine + NAD+ <=> Enzyme N6-(lipoyl)lysine + NADH + H+ (R07618, EC 1.8.1.4). Catalysed by dihydrolipoyl dehydrogenase: MYSTI_03731.
* Long-chain acyl-[acyl-carrier protein] + NAD+ <=> Long-chain trans-2-enoyl-[acyl-carrier protein] + NADH + H+ (R13261, EC 1.3.1.118). Catalysed by meromycolic acid enoyl-[acyl-carrier protein] reductase: MYSTI_06661.

[Other genes on the map]
* MYSTI_05230: fatty acid/phospholipid synthesis protein PlsX [K03621; EC 2.3.1.274]
* MYSTI_01364: acetylglutamate kinase [K05828; EC 2.7.2.17, 2.7.2.19]
* MYSTI_01367: N-acetyl-gamma-glutamyl-phosphate reductase [K05829; EC 1.2.1.103, 1.2.1.106]
* MYSTI_05599: N-acetyl-gamma-glutamyl-phosphate reductase [K05829; EC 1.2.1.103, 1.2.1.106]

Name of this pathway: Biosynthesis of secondary metabolites - Myxococcus stipitatus
KEGG pathway msd01110

[Modules complete in this genome]
* Cysteine biosynthesis, serine => cysteine (M00021)
* Tryptophan biosynthesis, chorismate => tryptophan (M00023)
* Histidine biosynthesis, PRPP => histidine (M00026)
* Glyoxylate cycle (M00012)
* Pantothenate biosynthesis, valine/L-aspartate => pantothenate (M00119)
* Heme biosynthesis, plants and bacteria, glutamate => heme (M00121)
* Trehalose biosynthesis, D-glucose-1P => trehalose (M00565)
* dTDP-L-Rha biosynthesis, Glc-1P => dTDP-L-Rha (M00793)
